Naphthalene degradation in Staphylococcus aureus subsp aureus CGS03
Subsystem of AGORA2 Staphylococcus aureus subsp aureus CGS03, a genome-scale metabolic model of Staphylococcus aureus subsp aureus CGS03, version 2.01. It holds 3 reactions and 1 gene.

reaction | equation | compartment | EC | gene rule | PMID
HSNOOX: salicylate,NADH:oxygen oxidoreductase | 4-Hydroxymethylsalicylate + 2 proton + Nicotinamide adenine dinucleotide - reduced + O2 -> 4-Hydroxymethylcatechol + Carbon dioxide + Water + Nicotinamide adenine dinucleotide | cytosol | 1.14.13.1 | CGSSA03_RS22900 | -
MCREAOOX: salicylate,NADH:oxygen oxidoreductase | 2 proton + m-Cresotic acid + Nicotinamide adenine dinucleotide - reduced + O2 -> 4-Methylcatechol + Carbon dioxide + Water + Nicotinamide adenine dinucleotide | cytosol | 1.14.13.1 | CGSSA03_RS22900 | -
SNOOX: salicylate,NADH:oxygen oxidoreductase | 3-Methylsalicylate + 2 proton + Nicotinamide adenine dinucleotide - reduced + O2 -> 3-Methylcatechol + Carbon dioxide + Water + Nicotinamide adenine dinucleotide | cytosol | 1.14.13.1 | CGSSA03_RS22900 | -